Heme synthesis in Lactobacillus pentosus KCA1
Subsystem of AGORA 1.03 Lactobacillus pentosus KCA1, a genome-scale metabolic model of Lactobacillus pentosus KCA1. It holds 6 reactions and 1 gene.

reaction | equation | compartment | EC | gene rule | PMID
FCLTc: Ferrochelatase, Cytosol | Fe2+ + Protoporphyrin → 2 proton + Protoheme | cytosol | - | g.24585.CDS.787 | -
G1SAT: glutamate-1-semialdehyde aminotransferase | L-Glutamate 1-semialdehyde ⇌ 5-Amino-4-oxopentanoate | cytosol | 5.4.3.8 | - | -
PPBNGS: Porphobilinogen Synthase | 2 5-Amino-4-oxopentanoate → 2 Water + proton + Porphobilinogen | cytosol | 4.2.1.24 | - | -
HMBS: Hydroxymethylbilane Synthase | Water + 4 Porphobilinogen → Hydroxymethylbilane + 4 Ammonium | cytosol | 2.5.1.61, 4.3.1.8 | - | -
UPP3S: Uroporphyrinogen-Iii Synthase | Hydroxymethylbilane → Water + Uroporphyrinogen III | cytosol | 4.2.1.75 | - | -
UPPDC1: Uroporphyrinogen Decarboxylase (Uroporphyrinogen Iii) | 4 proton + Uroporphyrinogen III → 4 carbon dioxide + Coproporphyrinogen III | cytosol | 4.1.1.37 | unknown gene | -